Sulfur metabolism in Stutzerimonas stutzeri
Subsystem of KBase model GCF_000590475.1, a genome-scale metabolic model of Stutzerimonas stutzeri. It holds 5 reactions and 6 genes.
The model file names no subsystems; reactions are grouped by the subsystem or pathway that their identifiers have in BiGG, VMH, KEGG or MetaCyc, so a group may be only a fragment of its pathway.

reaction | equation | compartment | EC | gene rule | PMID
rxn11934_c0: AMP,sulfite:acceptor oxidoreductase (adenosine-5'-phosphosulfate-forming) | APS + FADH2 -> FAD + AMP + 2 H+ + Sulfite | cytosol | 1.8.99.2 | CH92_RS01895 and CH92_RS01900 | -
rxn01416_c0: thiosulfate:cyanide sulfurtranserase | HCN + H2S2O3 <-> H+ + Sulfite + Thiocyanate | cytosol | 2.8.1.1 | CH92_RS02715 | -
rxn00623_c0: hydrogen-sulfide:NADP+ oxidoreductase | 3 H2O + 3 NADP + H2S <-> 3 NADPH + 3 H+ + Sulfite | cytosol | 1.8.1.2, 1.8.2.2 | CH92_RS11745 and CH92_RS16945 | -
rxn05256_c0: AMP,sulfite:thioredoxin-disulfide oxidoreductase(adenosine-5'-phosphosulfate-forming) | APS + trdrd -> AMP + H+ + Sulfite + trdox | cytosol | 1.8.4.10 | CH92_RS08880 | -
rxn05239_c0: adenosine 3',5'-bisphosphate,sulfite:oxidized-thioredoxin oxidoreductase (3'-phosphoadenosine-5'-phosphosulfate -forming) | 3-phosphoadenylylsulfate + trdrd -> Adenosine 3-5-bisphosphate + H+ + Sulfite + trdox | cytosol | 1.8.4.8 | CH92_RS08880 | -